One subsystem of 17514 (SBRG/Pseudomonas_putida_GEMs), a genome-scale metabolic model of an organism or community that the file does not name: 11 reactions and 19 genes.
The model file names no subsystems; reactions are grouped by the subsystem or pathway that their identifiers have in BiGG, VMH, KEGG or MetaCyc, so a group may be only a fragment of its pathway.

1. Glycolaldehyde dehydrogenase, EC 1.2.1.21
   Glycolaldehyde + H2O + NAD+ → Glycolate + 2 H+ + NADH  (cytosol)
   Genes: PP_2680 or PP_0545

2. 2 amino 4 hydroxy 6 hydroxymethyldihydropteridine diphosphokinase, EC 2.7.6.3
   2 Amino 4 hydroxy 6 hydroxymethyl 7 8 dihydropteridine + ATP → 2 Amino 4 hydroxy 6 hydroxymethyl 7 8 dihydropteridine diphosphate + AMP + H+  (cytosol)
   Genes: PP_4698 or PP_0393
   MetaNetX MNXR100693

3. dihydropteroate synthase, EC 2.5.1.15
   2 Amino 4 hydroxy 6 hydroxymethyl 7 8 dihydropteridine diphosphate + 4-Aminobenzoate → Dihydropteroate + Diphosphate  (cytosol)
   Genes: PP_4717

4. 5 formethyltetrahydrofolate cyclo ligase, EC 6.3.3.2
   5-Formyltetrahydrofolate + ATP → ADP + 5,10-Methenyltetrahydrofolate + Phosphate  (cytosol)
   Genes: 12633_05329

5. methenyltetrahydrofolate cyclohydrolase, EC 3.5.4.9
   H2O + 5,10-Methenyltetrahydrofolate ⇌ 10-Formyltetrahydrofolate + H+  (cytosol)
   Genes: PP_2265

6. formyltetrahydrofolate deformylase, EC 3.5.1.10
   10-Formyltetrahydrofolate + H2O → Formate + H+ + 5,6,7,8-Tetrahydrofolate  (cytosol)
   Genes: PP_0327 or PP_1367 or 12633_03358

7. Glycine Cleavage System, EC 1.4.4.2, 1.8.1.4, 2.1.2.10
   Glycine + NAD+ + 5,6,7,8-Tetrahydrofolate → CO2 + 5,10-Methylenetetrahydrofolate + NADH + Ammonium  (cytosol)
   Genes: PP_0989 and PP_0988 and PP_0986 and PP_4187

8. methylenetetrahydrofolate dehydrogenase NADP, EC 1.5.1.5
   5,10-Methylenetetrahydrofolate + NADP+ ⇌ 5,10-Methenyltetrahydrofolate + NADPH  (cytosol)
   Genes: PP_2265 or 12633_03359

9. Tetrahydrofolate aminomethyltransferase, EC 2.1.2.10
   H2O + 5,10-Methenyltetrahydrofolate → 5-Formyltetrahydrofolate + H+  (cytosol)
   Genes: PP_0671 or PP_0322

10. Aminomethyltransferase, EC 2.1.2.10
   5-Formyltetrahydrofolate + H+ → H2O + 5,10-Methenyltetrahydrofolate  (cytosol)
   Genes: PP_0986 or PP_5194

11. 5 10 methylenetetrahydrofolate reductase NADH, EC 1.5.1.20
   2 H+ + 5,10-Methylenetetrahydrofolate + NADH → 5-Methyltetrahydrofolate + NAD+  (cytosol)
   Genes: PP_4977

Subsystem: Folate Metabolism